One subsystem of Diaphorobacter-nitroreducens (paromita98/RECONSTRUCTION-OF-GENOME-SCALE-METABOLIC-MODEL), a genome-scale metabolic model of Diaphorobacter nitroreducens: 57 reactions and 14 genes.

- H+ + NADH + (2E)-Dodecenoyl-[acp] => NAD + Dodecanoyl-ACP in the cytosol. Dodecanoyl-[acyl-carrier protein]:malonyl-CoA C-acyltransferase(decarboxylating, oxoacyl- and enoyl-reducing) (EC 2.3.1.86), encoded by NZ_CP016278_1_2143657_2142218 or NZ_CP016278_1_2519788_2518397 or NZ_CP016278_1_291452_293074 or NZ_CP016278_1_3121059_3119557 or NZ_CP016278_1_3744512_3746128 or NZ_CP016278_1_676449_678056 or NZ_CP016278_1_863707_862931. KEGG R04724; MetaNetX MNXR109080.
- H+ + Dodecanoyl-ACP + Malonyl-acyl-carrierprotein- => CO2 + 3-oxotetradecanoyl-acp + ACP in the cytosol. dodecanoyl-[acyl-carrier-protein]:malonyl-[acyl-carrier-protein] C-acyltransferase (decarboxylating) (EC 2.3.1.180), encoded by NZ_CP016278_1_129987_130961 or NZ_CP016278_1_133138_134355 or NZ_CP016278_1_1539535_1540794 or NZ_CP016278_1_2143657_2142218 or NZ_CP016278_1_2519788_2518397 or NZ_CP016278_1_2683407_2682199 or NZ_CP016278_1_291452_293074 or NZ_CP016278_1_3121059_3119557 or NZ_CP016278_1_3744512_3746128 or NZ_CP016278_1_676449_678056. KEGG R04726; MetaNetX MNXR109082.
- NADP + HMA <=> H+ + NADPH + 3-oxotetradecanoyl-acp in the cytosol. (3R)-3-Hydroxytetradecanoyl-[acyl-carrier-protein]:NADP+ oxidoreductase (EC 2.3.1.86), encoded by NZ_CP016278_1_131972_132709 or NZ_CP016278_1_2143657_2142218 or NZ_CP016278_1_2519788_2518397 or NZ_CP016278_1_291452_293074 or NZ_CP016278_1_3121059_3119557 or NZ_CP016278_1_3744512_3746128 or NZ_CP016278_1_676449_678056. KEGG R04566; MetaNetX MNXR94944.
- (R)-3-Hydroxybutanoyl-[acyl-carrier protein] => H2O + But-2-enoyl-[acyl-carrier protein] in the cytosol. (3R)-3-Hydroxybutanoyl-[acyl-carrier-protein] hydro-lyase (EC 4.2.1.59, 4.2.1.58, 4.2.1.60, 4.2.1.61), encoded by NZ_CP016278_1_1669303_1668869 or NZ_CP016278_1_2683943_2683434. KEGG R04428; MetaNetX MNXR94886.
- H+ + NADH + But-2-enoyl-[acyl-carrier protein] => NAD + Butyryl-ACP in the cytosol. Butyryl-[acyl-carrier protein]:malonyl-CoA C-acyltransferase(decarboxylating, oxoacyl- and enoyl-reducing) (EC 2.3.1.86), encoded by NZ_CP016278_1_2143657_2142218 or NZ_CP016278_1_2519788_2518397 or NZ_CP016278_1_291452_293074 or NZ_CP016278_1_3121059_3119557 or NZ_CP016278_1_3744512_3746128 or NZ_CP016278_1_676449_678056 or NZ_CP016278_1_863707_862931. KEGG R04429; MetaNetX MNXR108883.
- H+ + Butyryl-ACP + Malonyl-acyl-carrierprotein- => CO2 + 3-Oxohexanoyl-[acp] + ACP in the cytosol. butyryl-[acyl-carrier protein]:malonyl-[acyl-carrier-protein] C-acyltransferase (decarboxylating) (EC 2.3.1.180), encoded by NZ_CP016278_1_129987_130961 or NZ_CP016278_1_133138_134355 or NZ_CP016278_1_1539535_1540794 or NZ_CP016278_1_2143657_2142218 or NZ_CP016278_1_2519788_2518397 or NZ_CP016278_1_2683407_2682199 or NZ_CP016278_1_291452_293074 or NZ_CP016278_1_3121059_3119557 or NZ_CP016278_1_3744512_3746128 or NZ_CP016278_1_676449_678056. KEGG R04952; MetaNetX MNXR109245.
- NADP + D-3-Hydroxyhexanoyl-[acp] <=> H+ + NADPH + 3-Oxohexanoyl-[acp] in the cytosol. (3R)-3-Hydroxyhexanoyl-[acyl-carrier-protein]:NADP+ oxidoreductase (EC 2.3.1.86), encoded by NZ_CP016278_1_131972_132709 or NZ_CP016278_1_2143657_2142218 or NZ_CP016278_1_2519788_2518397 or NZ_CP016278_1_291452_293074 or NZ_CP016278_1_3121059_3119557 or NZ_CP016278_1_3744512_3746128 or NZ_CP016278_1_676449_678056. KEGG R04953; MetaNetX MNXR94952.
- (R)-3-Hydroxyacyl-[acyl-carrier protein] <=> H2O + But-2-enoyl-[acyl-carrier protein] in the cytosol. 3-hydroxyacyl-[acyl-carrier-protein] dehydratase (n-C4:0) (EC 4.2.1.59, 4.2.1.58, 4.2.1.60, 4.2.1.61), encoded by NZ_CP016278_1_1669303_1668869 or NZ_CP016278_1_2683943_2683434.
- D-3-Hydroxyhexanoyl-[acp] <=> H2O + (2E)-Hexenoyl-[acp] in the cytosol. (3R)-3-Hydroxybutanoyl-[acyl-carrier-protein] hydro-lyase (EC 2.3.1.86), encoded by NZ_CP016278_1_1669303_1668869 or NZ_CP016278_1_2143657_2142218 or NZ_CP016278_1_2519788_2518397 or NZ_CP016278_1_2683943_2683434 or NZ_CP016278_1_291452_293074 or NZ_CP016278_1_3121059_3119557 or NZ_CP016278_1_3744512_3746128 or NZ_CP016278_1_676449_678056. KEGG R04954; MetaNetX MNXR94887.
- H+ + NADH + (2E)-Hexenoyl-[acp] => NAD + Hexanoyl-ACP in the cytosol. Hexanoyl-[acyl-carrier protein]:malonyl-CoA C-acyltransferase(decarboxylating, oxoacyl- and enoyl-reducing) (EC 2.3.1.86), encoded by NZ_CP016278_1_2143657_2142218 or NZ_CP016278_1_2519788_2518397 or NZ_CP016278_1_291452_293074 or NZ_CP016278_1_3121059_3119557 or NZ_CP016278_1_3744512_3746128 or NZ_CP016278_1_676449_678056 or NZ_CP016278_1_863707_862931. KEGG R04955; MetaNetX MNXR109246.
- H+ + Hexanoyl-ACP + Malonyl-acyl-carrierprotein- => CO2 + 3-oxooctanoyl-acp + ACP in the cytosol. hexanoyl-[acyl-carrier protein]:malonyl-[acyl-carrier-protein] C-acyltransferase (decarboxylating) (EC 2.3.1.180), encoded by NZ_CP016278_1_129987_130961 or NZ_CP016278_1_133138_134355 or NZ_CP016278_1_1539535_1540794 or NZ_CP016278_1_2143657_2142218 or NZ_CP016278_1_2519788_2518397 or NZ_CP016278_1_2683407_2682199 or NZ_CP016278_1_291452_293074 or NZ_CP016278_1_3121059_3119557 or NZ_CP016278_1_3744512_3746128 or NZ_CP016278_1_676449_678056. KEGG R04957; MetaNetX MNXR109248.
- NADP + (R)-3-Hydroxyoctanoyl-[acyl-carrier protein] <=> H+ + NADPH + 3-oxooctanoyl-acp in the cytosol. (3R)-3-Hydroxyoctanoyl-[acyl-carrier-protein]:NADP+ oxidoreductase (EC 2.3.1.86), encoded by NZ_CP016278_1_131972_132709 or NZ_CP016278_1_2143657_2142218 or NZ_CP016278_1_2519788_2518397 or NZ_CP016278_1_291452_293074 or NZ_CP016278_1_3121059_3119557 or NZ_CP016278_1_3744512_3746128 or NZ_CP016278_1_676449_678056. KEGG R04536; MetaNetX MNXR94953.
- R-3-hydroxypalmitoyl-acyl-carrierprotein- <=> H2O + (2E)-Hexadecenoyl-[acp] in the cytosol. (3R)-3-Hydroxypalmitoyl-[acyl-carrier-protein] hydro-lyase (EC 2.3.1.86), encoded by NZ_CP016278_1_1669303_1668869 or NZ_CP016278_1_2143657_2142218 or NZ_CP016278_1_2519788_2518397 or NZ_CP016278_1_2683943_2683434 or NZ_CP016278_1_291452_293074 or NZ_CP016278_1_3121059_3119557 or NZ_CP016278_1_3744512_3746128 or NZ_CP016278_1_676449_678056. KEGG R04544; MetaNetX MNXR94881.
- H+ + NADH + (2E)-Hexadecenoyl-[acp] => NAD + hexadecanoyl-acp in the cytosol. Hexadecanoyl-[acyl-carrier protein]:malonyl-CoA C-acyltransferase(decarboxylating, oxoacyl- and enoyl-reducing) (EC 2.3.1.86), encoded by NZ_CP016278_1_2143657_2142218 or NZ_CP016278_1_2519788_2518397 or NZ_CP016278_1_291452_293074 or NZ_CP016278_1_3121059_3119557 or NZ_CP016278_1_3744512_3746128 or NZ_CP016278_1_676449_678056 or NZ_CP016278_1_863707_862931. KEGG R04969; MetaNetX MNXR109258.
- H+ + NADH + (2E)-Hexadecenoyl-[acp] => NAD + Palmitoyl-ACP in the cytosol. trans hexadecenoyl-[acp] reductase (EC 1.3.1.9), encoded by NZ_CP016278_1_863707_862931.
- H+ + Malonyl-acyl-carrierprotein- + Palmitoyl-ACP => CO2 + ACP + 3-Oxooctadecanoyl-[acyl-carrier protein] in the cytosol. 3-oxoacyl-[acyl-carrier-protein] synthase (n-C18:0) (EC 2.3.1.41), encoded by NZ_CP016278_1_133138_134355 or NZ_CP016278_1_1539535_1540794 or NZ_CP016278_1_2683407_2682199.
- H+ + NADPH + 3-Oxooctadecanoyl-[acyl-carrier protein] <=> NADP + R-3-Hydroxyoctadecanoyl-acyl-carrierprotein- in the cytosol. 3-oxoacyl-[acyl-carrier-protein] reductase (n-C18:0) (EC 1.1.1.100), encoded by NZ_CP016278_1_131972_132709.
- R-3-Hydroxyoctadecanoyl-acyl-carrierprotein- => H2O + trans-octadec-2-enoyl-[acyl-carrier protein] in the cytosol. 3-hydroxyacyl-[acyl-carrier-protein] dehydratase (n-C18:0) (EC 4.2.1.59, 4.2.1.58, 4.2.1.60, 4.2.1.61), encoded by NZ_CP016278_1_1669303_1668869 or NZ_CP016278_1_2683943_2683434. KEGG R07764; MetaNetX MNXR94883.
- (R)-3-Hydroxyoctanoyl-[acyl-carrier protein] => H2O + (2E)-Octenoyl-[acp] in the cytosol. (3R)-3-Hydroxybutanoyl-[acyl-carrier-protein] hydro-lyase (EC 2.3.1.86), encoded by NZ_CP016278_1_1669303_1668869 or NZ_CP016278_1_2143657_2142218 or NZ_CP016278_1_2519788_2518397 or NZ_CP016278_1_2683943_2683434 or NZ_CP016278_1_291452_293074 or NZ_CP016278_1_3121059_3119557 or NZ_CP016278_1_3744512_3746128 or NZ_CP016278_1_676449_678056. KEGG R04537; MetaNetX MNXR94888.
- H+ + NADH + (2E)-Octenoyl-[acp] => NAD + Octanoyl-ACP in the cytosol. Octanoyl-[acyl-carrier protein]:malonyl-CoA C-acyltransferase(decarboxylating, oxoacyl- and enoyl-reducing) (EC 2.3.1.86), encoded by NZ_CP016278_1_2143657_2142218 or NZ_CP016278_1_2519788_2518397 or NZ_CP016278_1_291452_293074 or NZ_CP016278_1_3121059_3119557 or NZ_CP016278_1_3744512_3746128 or NZ_CP016278_1_676449_678056 or NZ_CP016278_1_863707_862931. KEGG R04958; MetaNetX MNXR109249.
- H+ + Octanoyl-ACP + Malonyl-acyl-carrierprotein- => CO2 + 3-oxodecanoyl-acp + ACP in the cytosol. Octanoyl-[acyl-carrier protein]:malonyl-[acyl-carrier-protein] C-acyltransferase (decarboxylating) (EC 2.3.1.180), encoded by NZ_CP016278_1_129987_130961 or NZ_CP016278_1_133138_134355 or NZ_CP016278_1_1539535_1540794 or NZ_CP016278_1_2143657_2142218 or NZ_CP016278_1_2519788_2518397 or NZ_CP016278_1_2683407_2682199 or NZ_CP016278_1_291452_293074 or NZ_CP016278_1_3121059_3119557 or NZ_CP016278_1_3744512_3746128 or NZ_CP016278_1_676449_678056. KEGG R04960; MetaNetX MNXR109251.
- H+ + NADPH + 3-oxodecanoyl-acp => NADP + (R)-3-Hydroxydecanoyl-[acyl-carrier protein] in the cytosol. (3R)-3-Hydroxydecanoyl-[acyl-carrier-protein]:NADP+ oxidoreductase (EC 2.3.1.86), encoded by NZ_CP016278_1_131972_132709 or NZ_CP016278_1_2143657_2142218 or NZ_CP016278_1_2519788_2518397 or NZ_CP016278_1_291452_293074 or NZ_CP016278_1_3121059_3119557 or NZ_CP016278_1_3744512_3746128 or NZ_CP016278_1_676449_678056. KEGG R04534; MetaNetX MNXR94941.
- (R)-3-Hydroxydecanoyl-[acyl-carrier protein] <=> H2O + (2E)-Decenoyl-[acp] in the cytosol. (3R)-3-Hydroxybutanoyl-[acyl-carrier-protein] hydro-lyase (EC 2.3.1.86), encoded by NZ_CP016278_1_1669303_1668869 or NZ_CP016278_1_2143657_2142218 or NZ_CP016278_1_2519788_2518397 or NZ_CP016278_1_2683943_2683434 or NZ_CP016278_1_291452_293074 or NZ_CP016278_1_3121059_3119557 or NZ_CP016278_1_3744512_3746128 or NZ_CP016278_1_676449_678056. KEGG R04535; MetaNetX MNXR94876.
- H+ + NADH + (2E)-Decenoyl-[acp] => NAD + Decanoyl-ACP in the cytosol. Decanoyl-[acyl-carrier protein]:malonyl-CoA C-acyltransferase(decarboxylating, oxoacyl- and enoyl-reducing) (EC 2.3.1.86), encoded by NZ_CP016278_1_2143657_2142218 or NZ_CP016278_1_2519788_2518397 or NZ_CP016278_1_291452_293074 or NZ_CP016278_1_3121059_3119557 or NZ_CP016278_1_3744512_3746128 or NZ_CP016278_1_676449_678056 or NZ_CP016278_1_863707_862931. KEGG R04961; MetaNetX MNXR109252.
- H+ + Decanoyl-ACP + Malonyl-acyl-carrierprotein- => CO2 + 3-oxododecanoyl-acp + ACP in the cytosol. Decanoyl-[acyl-carrier protein]:malonyl-[acyl-carrier-protein] C-acyltransferase (decarboxylating) (EC 2.3.1.180), encoded by NZ_CP016278_1_129987_130961 or NZ_CP016278_1_133138_134355 or NZ_CP016278_1_1539535_1540794 or NZ_CP016278_1_2143657_2142218 or NZ_CP016278_1_2519788_2518397 or NZ_CP016278_1_2683407_2682199 or NZ_CP016278_1_291452_293074 or NZ_CP016278_1_3121059_3119557 or NZ_CP016278_1_3744512_3746128 or NZ_CP016278_1_676449_678056. KEGG R04963; MetaNetX MNXR109254.
- NADP + D-3-Hydroxydodecanoyl-[acp] <=> H+ + NADPH + 3-oxododecanoyl-acp in the cytosol. (3R)-3-Hydroxydodecanoyl-[acyl-carrier-protein]:NADP+ oxidoreductase (EC 2.3.1.86), encoded by NZ_CP016278_1_131972_132709 or NZ_CP016278_1_2143657_2142218 or NZ_CP016278_1_2519788_2518397 or NZ_CP016278_1_291452_293074 or NZ_CP016278_1_3121059_3119557 or NZ_CP016278_1_3744512_3746128 or NZ_CP016278_1_676449_678056. KEGG R04964; MetaNetX MNXR94942.
- HMA <=> H2O + (2E)-Tetradecenoyl-[acp] in the cytosol. (3R)-3-Hydroxypalmitoyl-[acyl-carrier-protein] hydro-lyase (EC 2.3.1.86), encoded by NZ_CP016278_1_1669303_1668869 or NZ_CP016278_1_2143657_2142218 or NZ_CP016278_1_2519788_2518397 or NZ_CP016278_1_2683943_2683434 or NZ_CP016278_1_291452_293074 or NZ_CP016278_1_3121059_3119557 or NZ_CP016278_1_3744512_3746128 or NZ_CP016278_1_676449_678056. KEGG R04568; MetaNetX MNXR94879.
- H+ + NADH + (2E)-Tetradecenoyl-[acp] => NAD + Myristoyl-ACP in the cytosol. Tetradecanoyl-[acyl-carrier protein]:malonyl-CoA C-acyltransferase(decarboxylating, oxoacyl- and enoyl-reducing) (EC 2.3.1.86), encoded by NZ_CP016278_1_2143657_2142218 or NZ_CP016278_1_2519788_2518397 or NZ_CP016278_1_291452_293074 or NZ_CP016278_1_3121059_3119557 or NZ_CP016278_1_3744512_3746128 or NZ_CP016278_1_676449_678056 or NZ_CP016278_1_863707_862931. KEGG R04966; MetaNetX MNXR109255.
- H+ + Myristoyl-ACP + Malonyl-acyl-carrierprotein- => CO2 + 3-oxohexadecanoyl-acp + ACP in the cytosol. Tetradecanoyl-[acyl-carrier protein]:malonyl-[acyl-carrier-protein] C-acyltransferase (decarboxylating) (EC 2.3.1.180), encoded by NZ_CP016278_1_129987_130961 or NZ_CP016278_1_133138_134355 or NZ_CP016278_1_1539535_1540794 or NZ_CP016278_1_2143657_2142218 or NZ_CP016278_1_2519788_2518397 or NZ_CP016278_1_2683407_2682199 or NZ_CP016278_1_291452_293074 or NZ_CP016278_1_3121059_3119557 or NZ_CP016278_1_3744512_3746128 or NZ_CP016278_1_676449_678056. KEGG R04968; MetaNetX MNXR109257.
- NADP + R-3-hydroxypalmitoyl-acyl-carrierprotein- <=> H+ + NADPH + 3-oxohexadecanoyl-acp in the cytosol. (3R)-3-Hydroxypalmitoyl-[acyl-carrier-protein]:NADP+ oxidoreductase (EC 2.3.1.86), encoded by NZ_CP016278_1_131972_132709 or NZ_CP016278_1_2143657_2142218 or NZ_CP016278_1_2519788_2518397 or NZ_CP016278_1_291452_293074 or NZ_CP016278_1_3121059_3119557 or NZ_CP016278_1_3744512_3746128 or NZ_CP016278_1_676449_678056. KEGG R04543; MetaNetX MNXR94946.
- NADP + (R)-3-Hydroxybutanoyl-[acyl-carrier protein] <=> H+ + NADPH + Acetoacetyl-ACP in the cytosol. (3R)-3-Hydroxybutanoyl-[acyl-carrier protein]:NADP+ oxidoreductase (EC 2.3.1.86), encoded by NZ_CP016278_1_131972_132709 or NZ_CP016278_1_2143657_2142218 or NZ_CP016278_1_2519788_2518397 or NZ_CP016278_1_291452_293074 or NZ_CP016278_1_3121059_3119557 or NZ_CP016278_1_3744512_3746128 or NZ_CP016278_1_676449_678056. KEGG R04533; MetaNetX MNXR94951.
- H+ + NADH + trans-2,3-Dehydroacyl-[acyl-carrier protein] => NAD + Acyl-[acyl-carrier protein] in the cytosol. acyl-[acyl-carrier-protein]:NAD+ oxidoreductase (EC 1.3.1.9), encoded by NZ_CP016278_1_863707_862931. KEGG R01403; MetaNetX MNXR106970.
- R-3-hydroxypalmitoyl-acyl-carrierprotein- <=> H2O + 2-Hexadecenoyl-[acyl-carrier protein] in the cytosol. (3R)-3-Hydroxypalmitoyl-[acyl-carrier protein] hydro-lyase (EC 4.2.1.59, 4.2.1.58, 4.2.1.60, 4.2.1.61), encoded by NZ_CP016278_1_1669303_1668869 or NZ_CP016278_1_2683943_2683434.
- H+ + NADH + (2E)-Octadecenoyl-[acp] => NAD + Stearoyl-[acyl-carrier protein] in the cytosol. rxn07579 (EC 1.3.1.9), encoded by NZ_CP016278_1_863707_862931. KEGG R07765; MetaNetX MNXR111353.
- H+ + Malonyl-acyl-carrierprotein- + cis-dec-3-enoyl-[acyl-carrier protein] => CO2 + ACP + 3-oxo-cis-dodec-5-enoyl-[acyl-carrier protein] in the cytosol. 3-oxoacyl-[acyl-carrier-protein] synthase (n-C12:1) (EC 2.3.1.41), encoded by NZ_CP016278_1_133138_134355 or NZ_CP016278_1_1539535_1540794 or NZ_CP016278_1_2683407_2682199.
- H+ + NADPH + 3-oxo-cis-dodec-5-enoyl-[acyl-carrier protein] <=> NADP + (R)-3-hydroxy-cis-dodec-5-enoyl-[acyl-carrier protein] in the cytosol. 3-oxoacyl-[acyl-carrier-protein] reductase (n-C12:1) (EC 1.1.1.100), encoded by NZ_CP016278_1_131972_132709.
- (R)-3-hydroxy-cis-dodec-5-enoyl-[acyl-carrier protein] => H2O + trans-3-cis-5-dodecenoyl-[acyl-carrier protein] in the cytosol. 3-hydroxyacyl-[acyl-carrier-protein] dehydratase (n-C12:1) (EC 4.2.1.59, 4.2.1.58, 4.2.1.60, 4.2.1.61), encoded by NZ_CP016278_1_1669303_1668869 or NZ_CP016278_1_2683943_2683434.
- H+ + NADH + trans-3-cis-5-dodecenoyl-[acyl-carrier protein] <=> NAD + cis-dodec-5-enoyl-[acyl-carrier protein] in the cytosol. enoyl-[acyl-carrier-protein] reductase (NADH) (n-C12:1) (EC 1.3.1.9), encoded by NZ_CP016278_1_863707_862931.
- H+ + Malonyl-acyl-carrierprotein- + cis-dodec-5-enoyl-[acyl-carrier protein] => CO2 + ACP + 3-oxo-cis-myristol-7-eoyl-[acyl-carrier protein] in the cytosol. 3-oxoacyl-[acyl-carrier-protein] synthase (n-C14:1) (EC 2.3.1.41), encoded by NZ_CP016278_1_133138_134355 or NZ_CP016278_1_1539535_1540794 or NZ_CP016278_1_2683407_2682199.
- H+ + NADPH + 3-oxo-cis-myristol-7-eoyl-[acyl-carrier protein] <=> NADP + (R)-3-hydroxy-cis-myristol-7-eoyl-[acyl-carrier protein] in the cytosol. 3-oxoacyl-[acyl-carrier-protein] reductase (n-C14:1) (EC 1.1.1.100), encoded by NZ_CP016278_1_131972_132709.
- (R)-3-hydroxy-cis-myristol-7-eoyl-[acyl-carrier protein] => H2O + trans-3-cis-7-myristoleoyl-[acyl-carrier protein] in the cytosol. 3-hydroxyacyl-[acyl-carrier-protein] dehydratase (n-C14:1) (EC 4.2.1.59, 4.2.1.58, 4.2.1.60, 4.2.1.61), encoded by NZ_CP016278_1_1669303_1668869 or NZ_CP016278_1_2683943_2683434.
- H+ + NADH + trans-3-cis-7-myristoleoyl-[acyl-carrier protein] <=> NAD + Tetradecenoyl-ACP in the cytosol. enoyl-[acyl-carrier-protein] reductase (NADH) (n-C14:1) (EC 1.3.1.9), encoded by NZ_CP016278_1_863707_862931.
- H+ + Malonyl-acyl-carrierprotein- + Tetradecenoyl-ACP => CO2 + ACP + 3-oxo-cis-palm-9-eoyl-[acyl-carrier protein] in the cytosol. 3-oxoacyl-[acyl-carrier-protein] synthase (n-C16:1) (EC 2.3.1.41), encoded by NZ_CP016278_1_133138_134355 or NZ_CP016278_1_1539535_1540794 or NZ_CP016278_1_2683407_2682199.
- H+ + NADPH + 3-oxo-cis-palm-9-eoyl-[acyl-carrier protein] <=> NADP + (R)-3-hydroxy-cis-palm-9-eoyl-[acyl-carrier protein] in the cytosol. 3-oxoacyl-[acyl-carrier-protein] reductase (n-C16:1) (EC 1.1.1.100), encoded by NZ_CP016278_1_131972_132709.
- (R)-3-hydroxy-cis-palm-9-eoyl-[acyl-carrier protein] => H2O + trans-3-cis-9-palmitoleoyl-[acyl-carrier protein] in the cytosol. 3-hydroxyacyl-[acyl-carrier-protein] dehydratase (n-C16:1) (EC 4.2.1.59, 4.2.1.58, 4.2.1.60, 4.2.1.61), encoded by NZ_CP016278_1_1669303_1668869 or NZ_CP016278_1_2683943_2683434.
- H+ + NADH + trans-3-cis-9-palmitoleoyl-[acyl-carrier protein] <=> NAD + Hexadecenoyl-ACP in the cytosol. enoyl-[acyl-carrier-protein] reductase (NADH) (n-C16:1) (EC 1.3.1.9), encoded by NZ_CP016278_1_863707_862931.
- H+ + Malonyl-acyl-carrierprotein- + Hexadecenoyl-ACP => CO2 + ACP + 3-oxo-cis-vacc-11-enoyl-[acyl-carrier protein] in the cytosol. 3-oxoacyl-[acyl-carrier-protein] synthase (n-C18:1) (EC 2.3.1.41), encoded by NZ_CP016278_1_133138_134355 or NZ_CP016278_1_1539535_1540794 or NZ_CP016278_1_2683407_2682199.
- H+ + NADPH + 3-oxo-cis-vacc-11-enoyl-[acyl-carrier protein] <=> NADP + (R)-3-hydroxy-cis-vacc-11-enoyl-[acyl-carrier protein] in the cytosol. 3-oxoacyl-[acyl-carrier-protein] reductase (n-C18:1) (EC 1.1.1.100), encoded by NZ_CP016278_1_131972_132709.
- (R)-3-hydroxy-cis-vacc-11-enoyl-[acyl-carrier protein] => H2O + trans-3-cis-11-vacceoyl-[acyl-carrier protein] in the cytosol. 3-hydroxyacyl-[acyl-carrier-protein] dehydratase (n-C18:1) (EC 4.2.1.59, 4.2.1.58, 4.2.1.60, 4.2.1.61), encoded by NZ_CP016278_1_1669303_1668869 or NZ_CP016278_1_2683943_2683434.
- H+ + NADH + trans-3-cis-11-vacceoyl-[acyl-carrier protein] <=> NAD + Octadecenoyl-ACP in the cytosol. enoyl-[acyl-carrier-protein] reductase (NADH) (n-C18:1) (EC 1.3.1.9), encoded by NZ_CP016278_1_863707_862931.
- 12 H+ + 8 NADPH + 4 Malonyl-acyl-carrierprotein- + Iso-C6:0 ACP => 4 H2O + 4 CO2 + 8 NADP + 4 ACP + Iso-C14:0 ACP in the cytosol. b-ketoacyl synthetase (Iso-C14:0) (EC 2.3.1.41), encoded by NZ_CP016278_1_133138_134355 or NZ_CP016278_1_1539535_1540794 or NZ_CP016278_1_2683407_2682199.
- 12 H+ + 8 NADPH + 4 Malonyl-acyl-carrierprotein- + Iso-C7:0 ACP => 4 H2O + 4 CO2 + 8 NADP + 4 ACP + iso-C15:0 ACP in the cytosol. b-ketoacyl synthetase (Iso-C15:0) (EC 2.3.1.41), encoded by NZ_CP016278_1_133138_134355 or NZ_CP016278_1_1539535_1540794 or NZ_CP016278_1_2683407_2682199.
- 15 H+ + 10 NADPH + 5 Malonyl-acyl-carrierprotein- + Fatty Acid (n-C5:0 ACP) => 5 H2O + 5 CO2 + 10 NADP + 5 ACP + pentadecanoyl-ACP (n-C15:0ACP) in the cytosol. b-ketoacyl synthetase (C15:0) (EC 2.3.1.41), encoded by NZ_CP016278_1_133138_134355 or NZ_CP016278_1_1539535_1540794 or NZ_CP016278_1_2683407_2682199.
- 15 H+ + 10 NADPH + 5 Malonyl-acyl-carrierprotein- + Iso-C6:0 ACP => 5 H2O + 5 CO2 + 10 NADP + 5 ACP + Iso-C16:0 ACP in the cytosol. b-ketoacyl synthetase (Iso-C16:0) (EC 2.3.1.41), encoded by NZ_CP016278_1_133138_134355 or NZ_CP016278_1_1539535_1540794 or NZ_CP016278_1_2683407_2682199.
- 18 H+ + 12 NADPH + 6 Malonyl-acyl-carrierprotein- + Fatty Acid (n-C5:0 ACP) => 6 H2O + 6 CO2 + 12 NADP + 6 ACP + heptadecanoyl-ACP (n-C17:0ACP) in the cytosol. b-ketoacyl synthetase (C17:0) (EC 2.3.1.41), encoded by NZ_CP016278_1_133138_134355 or NZ_CP016278_1_1539535_1540794 or NZ_CP016278_1_2683407_2682199.
- H+ + Malonyl-acyl-carrierprotein- => CO2 + Acetyl-ACP in the cytosol. MALONYL-ACPDECARBOX-RXN (EC 2.3.1.41), encoded by NZ_CP016278_1_133138_134355 or NZ_CP016278_1_1539535_1540794 or NZ_CP016278_1_2683407_2682199.
- H+ + Malonyl-acyl-carrierprotein- + Acetyl-ACP => CO2 + Acetoacetyl-ACP + ACP in the cytosol. Acyl-[acyl-carrier-protein]:malonyl-[acyl-carrier-protein] C-acyltransferase (decarboxylating) (EC 2.3.1.180), encoded by NZ_CP016278_1_129987_130961 or NZ_CP016278_1_133138_134355 or NZ_CP016278_1_1539535_1540794 or NZ_CP016278_1_2143657_2142218 or NZ_CP016278_1_2519788_2518397 or NZ_CP016278_1_2683407_2682199 or NZ_CP016278_1_291452_293074 or NZ_CP016278_1_3121059_3119557 or NZ_CP016278_1_3744512_3746128 or NZ_CP016278_1_676449_678056. KEGG R04355; MetaNetX MNXR100912.

Subsystem: oleate biosynthesis IV (anaerobic)